One subsystem of Ec_iAF1260 (SophiaSantos/biomass_pertubation), a genome-scale metabolic model of Escherichia coli str. K-12 substr. MG1655: 14 reactions and 15 genes.

- O2 + H2O + Sarcosine → Hydrogen peroxide + Glycine + Formaldehyde in the cytosol. sarcosine oxidase (EC 1.5.3.1), encoded by solA.
- Glycine + Acetyl CoA ⇌ CoA + L 2 Amino 3 oxobutanoate in the cytosol. glycine C acetyltransferase (EC 2.3.1.29, 2.3.1.37), encoded by kbl.
- L Serine + 5 6 7 8 Tetrahydrofolate ⇌ Glycine + H2O + 5 10 Methylenetetrahydrofolate in the cytosol. glycine hydroxymethyltransferase reversible (EC 2.1.2.1), encoded by glyA.
- NAD+ + 3 Phospho D glycerate → H + Nicotinamide adenine dinucleotide reduced + 3 Phosphohydroxypyruvate in the cytosol. phosphoglycerate dehydrogenase (EC 1.1.1.95), encoded by serA.
- L Glutamate + 3 Phosphohydroxypyruvate → 2 Oxoglutarate + O Phospho L serine in the cytosol. phosphoserine transaminase (EC 2.6.1.52), encoded by serC.
- H2O + O Phospho L serine → Phosphate + L Serine in the cytosol. phosphoserine phosphatase L serine (EC 3.1.3.3), encoded by serB.
- L Serine → Ammonium + Pyruvate in the cytosol. L serine deaminase (EC 4.3.1.15, 4.3.1.17, 4.3.1.19), encoded by ((tdcG or sdaA) or sdaB) or tnaA.
- NADP+ + L Serine ⇌ H + Nicotinamide adenine dinucleotide phosphate reduced + 2 Aminomalonate semialdehyde in the cytosol. L serine dehydrogenase (EC 1.1.1.276), encoded by ydfG.
- NADP+ + D Serine ⇌ H + Nicotinamide adenine dinucleotide phosphate reduced + 2 Aminomalonate semialdehyde in the cytosol. D serine dehydrogenase, encoded by ydfG.
- H2O + O Phospho L serine → Phosphate + L Serine in the periplasm. phospho L serine phosphatase periplasmic (EC 3.1.3.3), encoded by aphA.
- N Methyltryptophan + O2 + H2O → Hydrogen peroxide + L Tryptophan + Formaldehyde in the cytosol. N methyltryptophan oxidase (EC 1.5.3.2), encoded by solA.
- D Serine → Ammonium + Pyruvate in the cytosol. D serine deaminase (EC 4.3.1.18), encoded by dsdA.
- NAD+ + L Threonine → H + Nicotinamide adenine dinucleotide reduced + L 2 Amino 3 oxobutanoate in the cytosol. L threonine dehydrogenase (EC 1.1.1.103), encoded by tdh.
- ATP + R Glycerate → ADP + H + D Glycerate 2 phosphate in the cytosol. glycerate kinase (EC 2.7.1.165, 2.7.1.31), encoded by garK.

Subsystem: Glycine and Serine Metabolism